One subsystem of Saha2011- Genome-scale metabolic network of Zea mays (iRS1563) (LucianaMartins26/DielModels), a genome-scale metabolic model of Zea mays: 30 reactions and 19 genes.
The model file names no subsystems; reactions are grouped by the subsystem or pathway that their identifiers have in BiGG, VMH, KEGG or MetaCyc, so a group may be only a fragment of its pathway.

1. L-ascorbate:hydrogen-peroxide oxidoreductase
   H2O2 Day + Ascorbate Day <-> H2O Day + 2 H+ Day + Dehydroascorbate Day  (mitochondrion Day)
   Genes: GRMZM2G042269

2. GDP-mannose 3,5-epimerase
   GDP-mannose Day <-> GDP-L-galactose Day  (cytoplasm Day)
   Genes: LOC542708 or LOC542708

3. rxn07493
   Orthophosphate Day + GDP-L-galactose Day -> GDP Day + H+ Day + L-Galactose 1-phosphate Day  (cytoplasm Day)
   Genes: GRMZM2G062029 or GRMZM2G062029 or GRMZM2G062029

4. L-ascorbate:oxygen oxidoreductase
   Oxygen Day + Ascorbate Day + 2 H+ Day -> 2 H2O Day + Dehydroascorbate Day  (cytoplasm Day)
   Genes: GRMZM2G428518 or LOC100383593

5. D-Glucuronolactone:NAD+ oxidoreductase
   2 H2O Day + NAD+ Day + D-Glucuronolactone Day <-> NADH Day + 3 H+ Day + D-Glucarate Day  (cytoplasm Day)
   Genes: LOC100280306

6. NADH:monodehydroascorbate oxidoreductase
   NAD+ Day + Ascorbate Day <-> NADH Day + Monodehydroascorbate Day  (cytoplasm Day)
   Genes: GRMZM2G397247 or GRMZM2G397247

7. rxn07495
   H2O Day + L-Galactono-1,4-lactone Day <-> H+ Day + L-Galactonate Day  (cytoplasm Day)
   Genes: LOC103633205

8. rxn07489
   H2O Day + L-Galactose 1-phosphate Day -> Orthophosphate Day + L-Galactose Day  (cytoplasm Day)
   Genes: LOC100216664

9. rxn07490
   NAD+ Day + L-Galactose Day -> NADH Day + H+ Day + L-Galactono-1,4-lactone Day  (cytoplasm Day)
   Genes: LOC100285661 or LOC100285661 or LOC100382424 or LOC100282107 or LOC100382424 or LOC103652794 or LOC100502333

10. L-Galactono-1,4-lactone:ferricytochrome-c oxidoreductase
   Ferricytochrome c Day + L-Galactono-1,4-lactone Day -> Ascorbate Day + 3 H+ Day + Ferrocytochrome c Day  (cytoplasm Day)

11. rxn07494
   Ascorbate Day + Ferricytochrome c Day -> 2 H+ Day + Ferrocytochrome c Day + Dehydroascorbate Day  (cytoplasm Day)
   Genes: LOC103634830

12. L-Galactono-1,4-lactone:oxygen 3-oxidoreductase
   Oxygen Day + L-Galactono-1,4-lactone Day -> H2O2 Day + Ascorbate Day + H+ Day  (cytoplasm Day)
   Genes: LOC100284572

13. myo-Inositol:oxygen oxidoreductase
   Oxygen Day + myo-Inositol Day -> H2O Day + H+ Day + D-Glucuronate Day  (cytoplasm Day)
   Genes: LOC541614 or LOC541614

14. rxn07487
   GDP-mannose Day <-> GDP-L-gulose Day  (cytoplasm Day)
   Genes: LOC541878

15. L-ascorbate 6-phosphate lactonase
   H2O Day + L-Ascorbate 6-phosphate Day <-> 3-Dehydro-L-gulonate 6-phosphate Day  (cytoplasm Day)
   Genes: LOC100273566

16. L-ascorbate:hydrogen-peroxide oxidoreductase
   H2O2 Night + Ascorbate Night <-> Dehydroascorbate Night + H2O Night + 2 H+ Night  (mitochondrion Night)

17. GDP-mannose 3,5-epimerase
   GDP-mannose Night <-> GDP-L-galactose Night  (cytoplasm Night)

18. rxn07493
   Orthophosphate Night + GDP-L-galactose Night -> GDP Night + H+ Night + L-Galactose 1-phosphate Night  (cytoplasm Night)

19. L-ascorbate:oxygen oxidoreductase
   Ascorbate Night + Oxygen Night + 2 H+ Night -> Dehydroascorbate Night + 2 H2O Night  (cytoplasm Night)

20. D-Glucuronolactone:NAD+ oxidoreductase
   D-Glucuronolactone Night + 2 H2O Night + NAD+ Night <-> D-Glucarate Night + NADH Night + 3 H+ Night  (cytoplasm Night)

21. NADH:monodehydroascorbate oxidoreductase
   NAD+ Night + Ascorbate Night <-> NADH Night + Monodehydroascorbate Night  (cytoplasm Night)

22. rxn07495
   H2O Night + L-Galactono-1,4-lactone Night <-> H+ Night + L-Galactonate Night  (cytoplasm Night)

23. rxn07489
   L-Galactose 1-phosphate Night + H2O Night -> L-Galactose Night + Orthophosphate Night  (cytoplasm Night)

24. rxn07490
   NAD+ Night + L-Galactose Night -> NADH Night + H+ Night + L-Galactono-1,4-lactone Night  (cytoplasm Night)

25. L-Galactono-1,4-lactone:ferricytochrome-c oxidoreductase
   L-Galactono-1,4-lactone Night + Ferricytochrome c Night -> Ascorbate Night + 3 H+ Night + Ferrocytochrome c Night  (cytoplasm Night)

26. rxn07494
   Ascorbate Night + Ferricytochrome c Night -> 2 H+ Night + Ferrocytochrome c Night + Dehydroascorbate Night  (cytoplasm Night)

27. L-Galactono-1,4-lactone:oxygen 3-oxidoreductase
   Oxygen Night + L-Galactono-1,4-lactone Night -> H2O2 Night + Ascorbate Night + H+ Night  (cytoplasm Night)

28. myo-Inositol:oxygen oxidoreductase
   myo-Inositol Night + Oxygen Night -> D-Glucuronate Night + H2O Night + H+ Night  (cytoplasm Night)

29. rxn07487
   GDP-mannose Night <-> GDP-L-gulose Night  (cytoplasm Night)

30. L-ascorbate 6-phosphate lactonase
   L-Ascorbate 6-phosphate Night + H2O Night <-> 3-Dehydro-L-gulonate 6-phosphate Night  (cytoplasm Night)

Subsystem: Ascorbate and aldarate metabolism